ViNE_precursor (diCenzo-GC/ViNE_Reconstruction): pyruvate fermentation to lactate
Organism: an organism or community that the file does not name
4 reactions and 8 genes.

1. L-lactate dehydrogenase
   NoduleIId_PROTON + NoduleIId_NADH + NoduleIId_PYRUVATE → NoduleIId_NAD + NoduleIId_L-LACTATE  (C)
   Genes: NoduleIId_MtrunA17Chr5g0399111 or NoduleIId_MtrunA17Chr4g0056321

2. L-lactate dehydrogenase
   NoduleIIp_PROTON + NoduleIIp_NADH + NoduleIIp_PYRUVATE → NoduleIIp_NAD + NoduleIIp_L-LACTATE  (C)
   Genes: NoduleIIp_MtrunA17Chr5g0399111 or NoduleIIp_MtrunA17Chr4g0056321

3. L-lactate dehydrogenase
   NoduleIZ_PROTON + NoduleIZ_NADH + NoduleIZ_PYRUVATE → NoduleIZ_NAD + NoduleIZ_L-LACTATE  (C)
   Genes: NoduleIZ_MtrunA17Chr5g0399111 or NoduleIZ_MtrunA17Chr4g0056321

4. L-lactate dehydrogenase
   NoduleIII_PROTON + NoduleIII_NADH + NoduleIII_PYRUVATE → NoduleIII_NAD + NoduleIII_L-LACTATE  (C)
   Genes: NoduleIII_MtrunA17Chr5g0399111 or NoduleIII_MtrunA17Chr4g0056321

Genes: NoduleIId_MtrunA17Chr5g0399111, NoduleIId_MtrunA17Chr4g0056321, NoduleIIp_MtrunA17Chr5g0399111, NoduleIIp_MtrunA17Chr4g0056321, NoduleIZ_MtrunA17Chr5g0399111, NoduleIZ_MtrunA17Chr4g0056321, NoduleIII_MtrunA17Chr5g0399111, NoduleIII_MtrunA17Chr4g0056321